One subsystem of AGORA2 Escherichia coli TW00353, a genome-scale metabolic model of Escherichia coli TW00353, version 2.01: 27 reactions and 17 genes.

reaction | equation | compartment | EC | gene rule | PMID
oxidoreductase | 2-Octaprenyl-3-methyl-6-methoxy-1,4-benzoquinone + Nicotinamide adenine dinucleotide phosphate - reduced + O2 => Water + Nicotinamide adenine dinucleotide phosphate + 2-Octaprenyl-3-methyl-5-hydroxy-6-methoxy-1,4-benzoquinone | cytosol | 1.14.13.- | 1005564.3.835_16.peg | -
3-demethylubiquinone-9 3-o-methyltransferase | S-Adenosyl-L-methionine + 2-Octaprenyl-3-methyl-5-hydroxy-6-methoxy-1,4-benzoquinone <=> S-Adenosyl-L-homocysteine + Ubiquinone-8 | cytosol | 2.1.1.64 | 1005564.3.2634_11.peg or 1005564.3.2634_11.peg | -
S-adenosylmethione,2-demthylmenaquinone methyltransferase (menaquinone 7) | S-Adenosyl-L-homocysteine + Menaquinol 7 + Nicotinamide adenine dinucleotide phosphate => 2-Demethylmenaquinone 7 + S-Adenosyl-L-methionine + Nicotinamide adenine dinucleotide phosphate - reduced | cytosol | - | - | -
1,4-dihydroxy-2-naphthoate polyprenyltransferase | 2-Demethylmenaquinone 7 + Carbon dioxide + Nicotinamide adenine dinucleotide - reduced + Diphosphate => 1,4-Dihydroxy-2-naphthoate + all-trans-Heptaprenyl diphosphate + Nicotinamide adenine dinucleotide | cytosol | 2.5.1.74 | - | -
1,4-dihydroxy-2-naphthoate octaprenyltransferase | 1,4-Dihydroxy-2-naphthoate + all-trans-Octaprenyl diphosphate => 2-Demethylmenaquinone 8 + Carbon dioxide + proton + Diphosphate | cytosol | - | 1005564.3.4476.peg | -
S-adenosylmethione:2-demthylmenaquinone methyltransferase (menaquinone 8) | 2-Demethylmenaquinone 8 + S-Adenosyl-L-methionine <=> S-Adenosyl-L-homocysteine + proton + Menaquinone 8 | cytosol | - | 1005564.3.4353.peg | -
1,4-dihydroxy-2-naphthoate octaprenyltransferase | 1,4-Dihydroxy-2-naphthoate + proton + all-trans-Octaprenyl diphosphate => 2-Demethylmenaquinol 8 + Carbon dioxide + Diphosphate | cytosol | 2.5.1.74 | - | -
S-adenosylmethione:2-demthylmenaquinole methyltransferase (menaquinone 8) | 2-Demethylmenaquinol 8 + S-Adenosyl-L-methionine => S-Adenosyl-L-homocysteine + proton + Menaquinol 8 | cytosol | 2.1.1.163 | - | -
3-Dimethylubiquinonol 3-methyltransferase | 2-Octaprenyl-3-methyl-5-hydroxy-6-methoxy-1,4-benzoquinol + S-Adenosyl-L-methionine => S-Adenosyl-L-homocysteine + proton + Ubiquinol-8 | cytosol | 2.1.1.64 | - | -
2-octaprenyl-6-hydroxyphenol methylase | 2-Octaprenyl-6-hydroxyphenol + S-Adenosyl-L-methionine => 2-Octaprenyl-6-methoxyphenol + S-Adenosyl-L-homocysteine + proton | cytosol | 2.1.1.222, 2.1.1.64 | 1005564.3.2634_11.peg or 1005564.3.2634_11.peg | -
2-octaprenyl-6-methoxyphenol hydroxylase | 2-Octaprenyl-6-methoxyphenol + O2 => 2-Octaprenyl-6-methoxy-1,4-benzoquinone + Water | cytosol | 1.14.13.- | 1005564.3.3294.peg | -
2-octaprenyl-6-methoxyphenol hydroxylase (anaerobic) | 2-Octaprenyl-6-methoxyphenol + 2 ATP + 3 Water + Nicotinamide adenine dinucleotide => 2-Octaprenyl-6-methoxy-1,4-benzoquinol + 2 ADP + 3 proton + Nicotinamide adenine dinucleotide - reduced + 2 hydrogenphosphate | cytosol | 1.14.13.- | - | -
2-Octaprenyl-6-methoxy-benzoquinol methylase | 2-Octaprenyl-6-methoxy-1,4-benzoquinol + S-Adenosyl-L-methionine => 2-Octaprenyl-3-methyl-6-methoxy- 1,4-benzoquinol + S-Adenosyl-L-homocysteine + proton | cytosol | 2.1.1.201 | - | -
2-Octaprenyl-3-methyl-6-methoxy-1,4-benzoquinol hydroxylase (anaerobic) | 2-Octaprenyl-3-methyl-6-methoxy- 1,4-benzoquinol + 2 ATP + 3 Water + Nicotinamide adenine dinucleotide => 2-Octaprenyl-3-methyl-5-hydroxy-6-methoxy-1,4-benzoquinol + 2 ADP + 3 proton + Nicotinamide adenine dinucleotide - reduced + 2 hydrogenphosphate | cytosol | 1.14.13.- | - | -
Chorismate pyruvate lyase | chorismate => 4-hydroxybenzoate + Pyruvate | cytosol | 4.1.3.40 | 1005564.3.4590_1.peg | -
Hydroxybenzoate octaprenyltransferase | 4-hydroxybenzoate + all-trans-Octaprenyl diphosphate => 3-Octaprenyl-4-hydroxybenzoate + Diphosphate | cytosol | 2.5.1.39 | 1005564.3.4591_4.peg | -
Octaprenyl-hydroxybenzoate decarboxylase | 3-Octaprenyl-4-hydroxybenzoate + proton => 2-Octaprenylphenol + Carbon dioxide | cytosol | 4.1.1.- | 1005564.3.4361_6.peg | -
2-Octaprenylphenol hydroxylase (anaerobic) | 2-Octaprenylphenol + 2 ATP + 3 Water + Nicotinamide adenine dinucleotide => 2-Octaprenyl-6-hydroxyphenol + 2 ADP + 3 proton + Nicotinamide adenine dinucleotide - reduced + 2 hydrogenphosphate | cytosol | - | - | -
2 succinyl 6 hydroxy 2 4 cyclohexadiene 1 carboxylate synthase | 2-Oxoglutarate + proton + Isochorismate <=> 2-Succinyl-6-hydroxy-2,4-cyclohexadiene-1-carboxylate + Carbon dioxide + Pyruvate | cytosol | 4.2.99.20, 2.2.1.9 | - | -
O-succinylbenzoate-CoA synthase | 2-Succinyl-6-hydroxy-2,4-cyclohexadiene-1-carboxylate => Water + o-Succinylbenzoate | cytosol | 4.2.1.- | 1005564.3.2666.peg | -
o-succinylbenzoate-CoA ligase | ATP + Coenzyme A + o-Succinylbenzoate => AMP + Diphosphate + O-Succinylbenzoyl-CoA | cytosol | 6.2.1.26 | 1005564.3.2665.peg | -
1,4-dihydroxy-2-naphthoyl-CoA synthase | proton + O-Succinylbenzoyl-CoA => 1,4-Dihydroxy-2-naphthoyl-CoA + Water | cytosol | - | BD92_RS10985 | -
1,4-dihydroxy-2-naphthoyl-CoA hydrolase | 1,4-Dihydroxy-2-naphthoyl-CoA + Water => Coenzyme A + 1,4-Dihydroxy-2-naphthoate + proton | cytosol | - | 1005564.3.1997.peg | -
naphthoate synthase | O-Succinylbenzoyl-CoA => Coenzyme A + 1,4-Dihydroxy-2-naphthoate | cytosol | 4.1.3.36 | 1005564.3.2667.peg | -
isochorismate synthase | chorismate <=> Isochorismate | cytosol | 5.4.99.6 | 1005564.3.761.peg or 1005564.3.2670.peg | -
2-succinyl-5-enolpyruvyl-6-hydroxy-3-cyclohexene-1-carboxylic-acid synthase | 2-Oxoglutarate + proton + Isochorismate => 2-Succinyl-5-enolpyruvyl-6-hydroxy-3-cyclohexene-1-carboxylate + Carbon dioxide | cytosol | 2.2.1.9 | 1005564.3.2669.peg | -
2-succinyl-6-hydroxy-2,4-cyclohexadiene-1-carboxylate synthase | 2-Succinyl-5-enolpyruvyl-6-hydroxy-3-cyclohexene-1-carboxylate => 2-Succinyl-6-hydroxy-2,4-cyclohexadiene-1-carboxylate + Pyruvate | cytosol | 4.2.99.20 | 1005564.3.2668.peg | -

Subsystem: Ubiquinone and other terpenoid-quinone biosynthesis